SRR9274862.asm1 (Gibbons-Lab/2021_microbiome_course_data): genome-scale metabolic model of an organism or community that the file does not name
File SRR9274862.asm1.xml.gz in the GitHub repository Gibbons-Lab/2021_microbiome_course_data.
Description: This model was built with CarveMe version 1.5.1

The model has 2275 reactions, 1462 metabolites and 553 genes. Metabolites by compartment: cytosol 1007, extracellular space 234, periplasm 221.
The model file names no subsystems; reactions are grouped by the subsystem or pathway that their identifiers have in BiGG, VMH, KEGG or MetaCyc, so a group may be only a fragment of its pathway.

Subsystems (reactions, genes):
- Exchange and demand reactions: 233, 0
- Transport, Inner Membrane: 208, 97
- Transport: 168, 109
- Alternate Carbon Metabolism: 111, 77
- Cofactor and Prosthetic Group Biosynthesis: 103, 70
- Glycerophospholipid metabolism: 95, 10
- Nucleotide Salvage Pathway: 81, 44
- Transport, Outer Membrane Porin: 76, 1
- PHAs Metabolism: 73, 1
- Fatty Acid Metabolism: 65, 12
- Cell Envelope Biosynthesis: 48, 23
- Reactions with no subsystem: 47, 29
- Inorganic Ion Transport and Metabolism: 45, 38
- Transport, extracellular: 43, 28
- Amino Acid Metabolism: 40, 24
- Membrane Lipid Metabolism: 34, 4
- Arginine and proline metabolism: 32, 20
- Cholesterol degradation: 29, 2
- Methionine Metabolism: 29, 20
- Purine and Pyrimidine Biosynthesis: 28, 32
- Glycolysis / Gluconeogenesis: 23, 24
- Murein Recycling: 22, 10
- Tyrosine, Tryptophan, and Phenylalanine Metabolism: 22, 24
- Valine, leucine, and isoleucine metabolism: 20, 16
- Transport, Outer Membrane: 19, 0
- Histidine metabolism: 18, 13
- Amino acids and related molecules: 17, 10
- Cofactor and Prosthetic Group Metabolism: 17, 15
- Threonine and Lysine Metabolism: 16, 20
- Nucleotide Metabolism: 15, 15
- Pentose phosphate pathway: 14, 12
- Cysteine Metabolism: 13, 12
- Pyruvate metabolism: 13, 15
- Citric Acid Cycle: 13, 16
- Oxidative Phosphorylation: 13, 18
- Starch and sucrose metabolism: 13, 11
- Folate Metabolism: 13, 13
- Butanoate metabolism: 12, 8
- ATP-driven transport: 12, 15
- Purine metabolism: 11, 9
- Glycine and Serine Metabolism: 10, 15
- Carbohydrates and related molecules: 10, 6
- Xenobiotic tolerance: 10, 1
- Alternate Carbon and Nitrogen source, Amines and Polyamines Metabolism: 9, 1
- Glycine, serine and threonine metabolism: 8, 8
- Polyprenyl Metabolism: 8, 3
- Metabolite Repair: 8, 1
- Nucleotides and nucleic acids: 8, 3
- Alanine and Aspartate Metabolism: 7, 12
- Pyrimidine metabolism: 7, 5
- Secondary transporters: 7, 4
- Fatty acid activation: 7, 6
- Lipid Metabolism: 7, 3
- Glutamate metabolism: 7, 12
- Transport, ABC system: 6, 9
- Fructose and mannose metabolism: 6, 5
- Pentose and glucuronate interconversions: 6, 3
- Nitrogen metabolism: 6, 3
- Iron uptake and metabolism: 6, 3
- Transport of unknown mechanism: 5, 0
- Redox Metabolism: 5, 5
- Aromatic Compound degradation: 5, 2
- Pyrimidine catabolism: 5, 4
- Folate biosynthesis: 5, 3
- Carbohydrate Metabolism: 5, 2
- Valine, leucine and isoleucine degradation: 5, 4
- Murein Biosynthesis: 5, 4
- Thiamine metabolism: 4, 2
- Methylglyoxal Metabolism: 4, 7
- Transport, solvent extrusion: 4, 2
- Glyoxylate and dicarboxylate metabolism: 4, 4
- Glyoxylate Metabolism: 4, 3
- Sterol Biosynthesis: 4, 1
- Fatty acid synthesis: 4, 1
- Mannan Metabolism: 4, 1
- Xylan Metabolism: 4, 1
- Vitamins and Cofactor Biosynthesis: 4, 1
- Anaplerotic Reactions: 4, 5
- Central Metabolism: 3, 3
- Alanine, aspartate and glutamate metabolism: 3, 2
- Lysine metabolism: 3, 4
- Amino acid metabolism: Valine, Leucine and Isoleucine biosynthesis: 3, 3
- Lysine biosynthesis: 3, 3
- Nucleotides: 3, 1
- Purine metabolism (De novo): 3, 4
- Tryptophan metabolism: 3, 5
- Nicotinate and nicotinamide metabolism: 3, 2
- NAD Metabolism: 3, 2
- Lipids: 3, 1
- Fatty Acid Degradation: 3, 7
- Energy Production and Conversion: 3, 1
- Phosphate and sulfur: 3, 0
- PEP-dependent transporter: 3, 2
- Galactose metabolism: 3, 2
- Cell Wall/Membrane/Envelope Metabolism: 3, 2
- Ubiquinone and other terpenoid-quinone biosynthesis: 2, 0
- Riboflavin metabolism: 2, 2
- Selenoamino acid metabolism: 2, 2
- Stickland Reaction: 2, 2
- Glycerolipid metabolism: 2, 6
- Lysine degradation: 2, 0
- Other Amino Acid Metabolism: 2, 4
- Membrane bioenergetics: 2, 1
- One carbon pool by folate: 2, 1
- Alternate Carbon, Ascorbate and Aldarate Metabolism: 2, 1
- Cholesterol metabolism: 2, 2
- Glucan Metabolism: 2, 1
- Terpenoid backbone biosynthesis: 2, 1
- Inositol phosphate metabolism: 2, 1
- Propanoate metabolism: 2, 2
- Mannitol Metabolism: 2, 1
- Sulfur metabolism: 2, 0
- Channel-type facilitator: 2, 1
- Biomass and maintenance functions: 2, 1
- TCA cycle: 2, 3
- Gluconeogenesis: 2, 1
- Phosphonate and phosphate metabolism: 2, 1
- Inorganic polyphosphates metabolism: 2, 1
- Vitamin B6 metabolism: 2, 1
- Aminosugar metabolism: 2, 2
- 1 2 Propanediol Catabolism: 1, 0
- Aromatic Compounds Degradation, B Ketoadipate pathway: 1, 0
- Benzoate degradation: 1, 0
- Urea cycle and metabolism of amino groups: 1, 1
- Aromatic Acid Breakdown: 1, 1
- Aminosugars metabolism: 1, 1
- Alternate Carbon, Butanediol Metabolism: 1, 1
- Pyruvate Met: 1, 1
- aminophosphonate metabolism: 1, 0
- Coenzymes and prosthetic groups: 1, 1
- Amino acid metabolism: Cysteine and Methionine metabolism: 1, 1
- IMP Biosynthesis: 1, 2
- Phenylalanine, tyrosine and tryptophan biosynthesis: 1, 2
- beta-Alanine metabolism: 1, 1
- Cofactor and Prosthetic Group Biosynthesis, Pantothenate and CoA Biosynthesis: 1, 1
- Alternate Carbon and Nitrogen source, Dipeptide Metabolism: 1, 1
- Cell Envelope Biosynthesis, Cellulose Metabolism: 1, 1
- Other function: 1, 1
- Carbon metabolism: 1, 0
- Alternate Carbon and Nitrogen source, Ectoine Metabolism: 1, 1
- Methionine Salvage: 1, 0
- Glutathione metabolism: 1, 1
- Phenylacetyl-CoA pathway: 1, 1
- Sulfite metabolism: 1, 0
- Aromatic Compounds Degradation, Toluene Pathway: 1, 0
- Citrate cycle (TCA cycle): 1, 1
- Fatty acid elongation: 1, 1
- L-alpha-aminoadipic acid (L-AAA) biosynthesis: 1, 0
- Laminarine Metabolism: 1, 1
- Alternate Carbon: 1, 1
- Cysteine and methionine metabolism: 1, 0
- Other: 1, 0
- Nitrite metabolism: 1, 1
- ORN transport: 1, 1
- Phenylalanine metabolism: 1, 0
- Pyruvate metabolism/TCA Reactions: 1, 1
- Calvin cycle/Pentose phosphate pathway: 1, 1
- Translation: 1, 2
- Raffinose Metabolism: 1, 1
- Alternate Carbon source: 1, 1
- Oxidoreduction of electron transfer metabolites: 1, 1
- Thiamin Biosynthesis: 1, 1
- Peptidoglycan Metabolism: 1, 1

Biomass reaction Biomass reaction: 0.000223 10-Formyltetrahydrofolate + 0.513689 L-Alanine + 0.000223 S-Adenosyl-L-methionine + 0.295792 L-Arginine + 0.241055 L-Asparagine + 0.241055 L-Aspartate + 54.1248 ATP + 0.005205 Calcium + 0.005205 Chloride + 0.000576 Coenzyme A + 0.0001 Co2+ + 0.133508 CTP + 0.000709 Copper + 0.09158 L-Cysteine + 0.026166 DATP + 0.027017 DCTP + 0.027017 DGTP + 0.026166 DTTP + 0.000223 Flavin adenine dinucleotide oxidized + 0.006715 Fe2+ + 0.007808 Iron (Fe3+) + 0.26316 L-Glutamine + 0.26316 L-Glutamate + 0.612638 Glycine + 0.215096 GTP + 48.6015 H2O + 0.094738 L-Histidine + 0.290529 L-Isoleucine + 0.195193 Potassium + 0.450531 L-Leucine + 0.343161 L-Lysine + 0.153686 L-Methionine + 0.008675 Magnesium + 0.000223 5,10-Methylenetetrahydrofolate + 0.000691 Manganese + 0.0001 Menaquinol 8 + 0.001831 Nicotinamide adenine dinucleotide + 0.000447 Nicotinamide adenine dinucleotide phosphate + 0.185265 L-Phenylalanine + 0.221055 L-Proline + 0.000223 Pyridoxal 5'-phosphate + 0.000223 Riboflavin C17H20N4O6 + 0.215792 L-Serine + 0.004338 Sulfate + 0.000223 5,6,7,8-Tetrahydrofolate + 0.000223 Thiamine diphosphate + 0.253687 L-Threonine + 0.056843 L-Tryptophan + 0.137896 L-Tyrosine + 0.1 Undecaprenyl-diphospho-N-acetylmuramoyl-(N-acetylglucosamine)-L-ala-D-glu-meso-2,6-diaminopimeloyl-D-ala-D-ala + 0.144104 UTP + 0.423162 L-Valine + 0.000341 Zinc => 53.95 ADP + 53.95 H+ + 53.9457 Phosphate + 0.773903 Diphosphate